AGORA2 Enterococcus faecium F9730129 1: Vitamin B6 metabolism
Organism: Enterococcus faecium F9730129 1
4 reactions and 5 genes.

- D-Erythrose 4-phosphate + H2O + NAD+ <=> 4-Phospho-D-erythronate + 2 H+ + NADH in the cytosol. Erythrose 4-phosphate dehydrogenase (EC 1.2.1.72), encoded by 1157479.3.1447.peg or 1157479.3.2277.peg. MetaNetX MNXR1822.
- 4-Phospho-D-erythronate + NAD+ <=> H+ + NADH + 2-Oxo-3-hydroxy-4-phosphobutanoate in the cytosol. Erythronate 4-phosphate (4per) dehydrogenase (EC 1.1.1.290), encoded by 1157479.3.1211_4.peg or 1157479.3.839_4.peg. MetaNetX MNXR4160.
- Glyceraldehyde 3-phosphate + L-glutamine + D-ribulose 5-phosphate(2-) => L-glutamate + 3 H2O + H+ + phosphate + Pyridoxal 5-phosphate in the cytosol. Pyridoxine biosynthesis glutamine amidotransferase (EC 2.4.2.-), no gene assigned. MetaNetX MNXR79873.
- ATP + Pyridoxal => ADP + H+ + Pyridoxal 5-phosphate in the cytosol. Pyridoxal Kinase (EC 2.7.1.35), encoded by 1157479.3.1352_12.peg. Rhea 10227; KEGG R00174; MetaNetX MNXR103361.

Genes: 1157479.3.1447.peg, 1157479.3.2277.peg, 1157479.3.1211_4.peg, 1157479.3.839_4.peg, 1157479.3.1352_12.peg